# Biosynthesis of cofactors - Pseudomonas cimarronensis MAC6
KEGG pathway pcim01240
Organism: Pseudomonas cimarronensis MAC6 (Prokaryotes > Bacteria > other Gammaproteobacteria > Pseudomonadales)
Derived from the reference map by orthology, which does not show that the pathway is active here.
Only part of this genome's gene assignments is listed here.
Class: Pathway map

[Glutathione biosynthesis, glutamate => glutathione (module M00118, complete in this genome)]
1. L-Glutamate => gamma-L-Glutamyl-L-cysteine. ATP + L-Glutamate + L-Cysteine <=> ADP + Orthophosphate + gamma-L-Glutamyl-L-cysteine (R00894, EC 6.3.2.2). Catalysed by glutamate---cysteine ligase: gshA (ACOCLD_04075).
2. gamma-L-Glutamyl-L-cysteine => Glutathione. ATP + gamma-L-Glutamyl-L-cysteine + Glycine <=> ADP + Orthophosphate + Glutathione (R00497, EC 6.3.2.3). Catalysed by glutathione synthase: gshB (ACOCLD_04705).

[Heme biosynthesis, plants and bacteria, glutamate => heme (module M00121, partly present)]
1. L-Glutamate => L-Glutamyl-tRNA(Glu). tRNA(Glu) + L-Glutamate + ATP <=> L-Glutamyl-tRNA(Glu) + Diphosphate + AMP (R05578, EC 6.1.1.17). Catalysed by glutamyl-tRNA synthetase: gltX (ACOCLD_15595).
2. L-Glutamyl-tRNA(Glu) => (S)-4-Amino-5-oxopentanoate. L-Glutamyl-tRNA(Glu) + NADPH + H+ <=> (S)-4-Amino-5-oxopentanoate + tRNA(Glu) + NADP+ (R04109, EC 1.2.1.70). Catalysed by glutamyl-tRNA reductase: hemA (ACOCLD_17220).
3. (S)-4-Amino-5-oxopentanoate => 5-Aminolevulinate. Reaction R02272.
4. 5-Aminolevulinate => Porphobilinogen. 2 5-Aminolevulinate <=> Porphobilinogen + 2 H2O (R00036, EC 4.2.1.24). Catalysed by porphobilinogen synthase: hemB (ACOCLD_01630).
5. Porphobilinogen => Hydroxymethylbilane. 4 Porphobilinogen + H2O <=> Hydroxymethylbilane + 4 Ammonia (R00084, EC 2.5.1.61). Catalysed by hydroxymethylbilane synthase: hemC (ACOCLD_01725).
6. Hydroxymethylbilane => Uroporphyrinogen III. Reaction R03165.
7. Uroporphyrinogen III => Coproporphyrinogen III. Uroporphyrinogen III <=> Coproporphyrinogen III + 4 CO2 (R03197, EC 4.1.1.37). Catalysed by uroporphyrinogen decarboxylase: hemE (ACOCLD_05010).
8. Coproporphyrinogen III => Protoporphyrinogen IX. Coproporphyrinogen III + Oxygen <=> Protoporphyrinogen IX + 2 CO2 + 2 H2O (R03220, EC 1.3.3.3). Catalysed by coproporphyrinogen III oxidase: hemF (ACOCLD_02780).
9. Protoporphyrinogen IX => Protoporphyrin. Reaction R03222 or R09489 or R12605.
10. Protoporphyrin => Heme. Reaction R00310.

[Pyridoxal phosphate biosynthesis, erythrose-4P => pyridoxal-P (module M00124, partly present)]
1. D-Erythrose 4-phosphate <=> 4-Phospho-D-erythronate. D-Erythrose 4-phosphate + NAD+ + H2O <=> 4-Phospho-D-erythronate + NADH + H+ (R01825, EC 1.2.1.72). Catalysed by D-erythrose 4-phosphate dehydrogenase: epd (ACOCLD_04835).
2. 4-Phospho-D-erythronate <=> 2-Oxo-3-hydroxy-4-phosphobutanoate. Reaction R04210.
3. 2-Oxo-3-hydroxy-4-phosphobutanoate <=> O-Phospho-4-hydroxy-L-threonine. O-Phospho-4-hydroxy-L-threonine + 2-Oxoglutarate <=> 2-Oxo-3-hydroxy-4-phosphobutanoate + L-Glutamate (R05085, EC 2.6.1.52). Catalysed by phosphoserine aminotransferase: serC (ACOCLD_09380).
4. O-Phospho-4-hydroxy-L-threonine => 2-Amino-3-oxo-4-phosphonooxybutyrate. O-Phospho-4-hydroxy-L-threonine + NAD+ <=> 2-Amino-3-oxo-4-phosphonooxybutyrate + NADH + H+ (R05681, EC 1.1.1.262). Catalysed by 4-hydroxythreonine-4-phosphate dehydrogenase: pdxA (ACOCLD_00205).
5. 2-Amino-3-oxo-4-phosphonooxybutyrate => 3-Amino-2-oxopropyl phosphate. 2-Amino-3-oxo-4-phosphonooxybutyrate <=> 3-Amino-2-oxopropyl phosphate + CO2 (R07406, EC 1.1.1.262). Catalysed by 4-hydroxythreonine-4-phosphate dehydrogenase: pdxA.
6. 3-Amino-2-oxopropyl phosphate => Pyridoxine phosphate. Reaction R05838.
7. Pyridoxine phosphate => Pyridoxal phosphate. Reaction R00278.

[Further reactions]
Malonyl-[acp] methyl ester => 3-Ketoglutaryl-[acp] methyl ester. Malonyl-[acp] methyl ester + Malonyl-[acyl-carrier protein] <=> 3-Ketoglutaryl-[acp] methyl ester + CO2 + Acyl-carrier protein (R10115, EC 2.3.1.179, 2.3.1.41). Catalysed by 3-oxoacyl-[acyl-carrier-protein] synthase I: fabB (ACOCLD_13775); 3-oxoacyl-[acyl-carrier-protein] synthase II: ACOCLD_05030, fabF (ACOCLD_10000).
Enoylglutaryl-[acp] methyl ester => Glutaryl-[acp] methyl ester. Enoylglutaryl-[acp] methyl ester + NADPH + H+ <=> Glutaryl-[acp] methyl ester + NADP+ (R10118, EC 1.3.1.10). Catalysed by enoyl-[acyl-carrier protein] reductase I: fabI (ACOCLD_13865).
Glutaryl-[acp] methyl ester => 3-Ketopimeloyl-[acp] methyl ester. Glutaryl-[acp] methyl ester + Malonyl-[acyl-carrier protein] <=> 3-Ketopimeloyl-[acp] methyl ester + CO2 + Acyl-carrier protein (R10119, EC 2.3.1.179, 2.3.1.41). Catalysed by 3-oxoacyl-[acyl-carrier-protein] synthase I: fabB; 3-oxoacyl-[acyl-carrier-protein] synthase II: ACOCLD_05030, fabF.
Enoylpimeloyl-[acp] methyl ester => Pimeloyl-[acyl-carrier protein] methyl ester. Enoylpimeloyl-[acp] methyl ester + NADPH + H+ <=> Pimeloyl-[acyl-carrier protein] methyl ester + NADP+ (R10122, EC 1.3.1.10). Catalysed by enoyl-[acyl-carrier protein] reductase I: fabI.
GTP => 2,5-Diamino-6-(5-phospho-D-ribosylamino)pyrimidin-4(3H)-one. GTP + 4 H2O <=> Formate + 2,5-Diamino-6-(5-phospho-D-ribosylamino)pyrimidin-4(3H)-one + 2 Orthophosphate (R00425, EC 3.5.4.25). Catalysed by GTP cyclohydrolase II: ribA (ACOCLD_19375); 3,4-dihydroxy 2-butanone 4-phosphate synthase / GTP cyclohydrolase II: ribBA (ACOCLD_19410).
D-Ribulose 5-phosphate => L-3,4-Dihydroxybutan-2-one 4-phosphate. D-Ribulose 5-phosphate <=> L-3,4-Dihydroxybutan-2-one 4-phosphate + Formate (R07281, EC 4.1.99.12). Catalysed by 3,4-dihydroxy 2-butanone 4-phosphate synthase / GTP cyclohydrolase II: ribBA.
5-Amino-6-(1-D-ribitylamino)uracil + L-3,4-Dihydroxybutan-2-one 4-phosphate => 6,7-Dimethyl-8-(D-ribityl)lumazine. 5-Amino-6-(1-D-ribitylamino)uracil + L-3,4-Dihydroxybutan-2-one 4-phosphate <=> 6,7-Dimethyl-8-(D-ribityl)lumazine + 2 H2O + Orthophosphate (R04457, EC 2.5.1.78). Catalysed by 6,7-dimethyl-8-ribityllumazine synthase: ribE (ACOCLD_19405).
Thiamin monophosphate => Thiamin diphosphate. ATP + Thiamin monophosphate <=> ADP + Thiamin diphosphate (R00617, EC 2.7.4.16). Catalysed by thiamine-monophosphate kinase: thiL (ACOCLD_19395).
4-Hydroxy-3-polyprenylbenzoate => 2-Polyprenylphenol. 2-Polyprenylphenol + CO2 <=> 4-Hydroxy-3-polyprenylbenzoate (R04985, EC 4.1.1.98). Catalysed by flavin prenyltransferase: ubiX (ACOCLD_19100).
2-Polyprenyl-6-hydroxyphenol => 2-Polyprenyl-6-methoxyphenol. 2-Polyprenyl-6-hydroxyphenol + S-Adenosyl-L-methionine <=> 2-Polyprenyl-6-methoxyphenol + S-Adenosyl-L-homocysteine (R08769, EC 2.1.1.222). Catalysed by 2-polyprenyl-6-hydroxyphenyl methylase / 3-demethylubiquinone-9 3-methyltransferase: ubiG (ACOCLD_09360).
3-Demethylubiquinol => Ubiquinol. S-Adenosyl-L-methionine + 3-Demethylubiquinol <=> S-Adenosyl-L-homocysteine + Ubiquinol (R12657, EC 2.1.1.64). Catalysed by 2-polyprenyl-6-hydroxyphenyl methylase / 3-demethylubiquinone-9 3-methyltransferase: ubiG.
7,8-Dihydroneopterin => 6-(Hydroxymethyl)-7,8-dihydropterin. 7,8-Dihydroneopterin <=> Glycolaldehyde + 6-(Hydroxymethyl)-7,8-dihydropterin (R03504, EC 4.1.2.25). Catalysed by 7,8-dihydroneopterin aldolase/epimerase/oxygenase: folB (ACOCLD_00275).
6-(Hydroxymethyl)-7,8-dihydropterin => Dihydropteroate. 6-(Hydroxymethyl)-7,8-dihydropterin + 4-Aminobenzoate <=> Dihydropteroate + H2O (R03066, EC 2.5.1.15). Catalysed by dihydropteroate synthase: folP (ACOCLD_17775).
6-Hydroxymethyl-7,8-dihydropterin diphosphate => Dihydropteroate. 6-Hydroxymethyl-7,8-dihydropterin diphosphate + 4-Aminobenzoate <=> Diphosphate + Dihydropteroate (R03067, EC 2.5.1.15). Catalysed by dihydropteroate synthase: folP.
Pantetheine 4'-phosphate => Dephospho-CoA. ATP + Pantetheine 4'-phosphate <=> Diphosphate + Dephospho-CoA (R03035, EC 2.7.7.3). Catalysed by pantetheine-phosphate adenylyltransferase: coaD (ACOCLD_04490).
L-Glutamine => Carbamoyl phosphate. 2 ATP + L-Glutamine + HCO3- + H2O <=> 2 ADP + Orthophosphate + L-Glutamate + Carbamoyl phosphate (R00575, EC 6.3.5.5). Catalysed by carbamoyl-phosphate synthase large subunit: carB (ACOCLD_17805); carbamoyl-phosphate synthase small subunit: carA (ACOCLD_17810).
Orotate + 5-Phospho-alpha-D-ribose 1-diphosphate => Orotidine 5'-phosphate. Orotidine 5'-phosphate + Diphosphate <=> Orotate + 5-Phospho-alpha-D-ribose 1-diphosphate (R01870, EC 2.4.2.10). Catalysed by orotate phosphoribosyltransferase: pyrE (ACOCLD_03825).
Orotidine 5'-phosphate => UMP. Orotidine 5'-phosphate <=> UMP + CO2 (R00965, EC 4.1.1.23). Catalysed by orotidine-5'-phosphate decarboxylase: pyrF (ACOCLD_10780).
Iminoaspartate => Quinolinate. Quinolinate + 2 H2O + Orthophosphate <=> Iminoaspartate + Glycerone phosphate (R04292, EC 2.5.1.72). Catalysed by quinolinate synthase: nadA (ACOCLD_14585).
(8S)-3',8-Cyclo-7,8-dihydroguanosine 5'-triphosphate => Precursor Z. (8S)-3',8-Cyclo-7,8-dihydroguanosine 5'-triphosphate + H2O <=> Precursor Z + Diphosphate (R11372, EC 4.6.1.17). Catalysed by cyclic pyranopterin monophosphate synthase: moaC (ACOCLD_07465).
Precursor Z => Molybdopterin. Precursor Z + 2 Thiocarboxy-[sulfur-carrier protein] <=> Molybdopterin + 2 Sulfur-carrier protein (R09395, EC 2.8.1.12). Catalysed by molybdopterin synthase catalytic subunit: moaE (ACOCLD_07475).
Molybdopterin => Adenylated molybdopterin. ATP + Molybdopterin <=> Diphosphate + Adenylated molybdopterin (R09726, EC 2.7.7.75). Catalysed by molybdopterin adenylyltransferase: moaB (ACOCLD_09660).
N6-(1,2-Dicarboxyethyl)-AMP => AMP. N6-(1,2-Dicarboxyethyl)-AMP <=> Fumarate + AMP (R01083, EC 4.3.2.2). Catalysed by adenylosuccinate lyase: purB (ACOCLD_13045).
5,10-Methylenetetrahydrofolate <=> 5,10-Methenyltetrahydrofolate. 5,10-Methylenetetrahydrofolate + NADP+ <=> 5,10-Methenyltetrahydrofolate + NADPH (R01220, EC 1.5.1.5). Catalysed by methylenetetrahydrofolate dehydrogenase (NADP+) / methenyltetrahydrofolate cyclohydrolase: folD (ACOCLD_13915).
5,10-Methenyltetrahydrofolate <=> 10-Formyltetrahydrofolate. 5,10-Methenyltetrahydrofolate + H2O <=> 10-Formyltetrahydrofolate + H+ (R01655, EC 3.5.4.9). Catalysed by methylenetetrahydrofolate dehydrogenase (NADP+) / methenyltetrahydrofolate cyclohydrolase: folD.
Chorismate => 4-Amino-4-deoxychorismate. Chorismate + L-Glutamine <=> 4-Amino-4-deoxychorismate + L-Glutamate (R01716, EC 2.6.1.85). Catalysed by para-aminobenzoate synthetase component I: pabB (ACOCLD_14205).
Phylloquinone => Phylloquinol. Phylloquinone + NADH + H+ <=> Phylloquinol + NAD+ (R03816, EC 1.6.5.2). Catalysed by NAD(P)H dehydrogenase (quinone): wrbA (ACOCLD_14765).
Heme => Heme O. Heme + H2O + trans,trans-Farnesyl diphosphate <=> Heme O + Diphosphate (R07411, EC 2.5.1.141). Catalysed by heme o synthase: cyoE (ACOCLD_02420).
7,8-Dihydroneopterin 3'-triphosphate => 6-Pyruvoyltetrahydropterin. 7,8-Dihydroneopterin 3'-triphosphate <=> 6-Pyruvoyltetrahydropterin + Triphosphate (R04286, EC 4.2.3.12). Catalysed by 6-pyruvoyltetrahydropterin/6-carboxytetrahydropterin synthase: queD (ACOCLD_13195).
Menaquinone => Menaquinol. Menaquinone + H+ + NADH <=> Menaquinol + NAD+ (R02964, EC 1.6.5.2). Catalysed by NAD(P)H dehydrogenase (quinone): wrbA.
Enzyme N6-(dihydrolipoyl)lysine <=> Enzyme N6-(lipoyl)lysine. Enzyme N6-(dihydrolipoyl)lysine + NAD+ <=> Enzyme N6-(lipoyl)lysine + NADH + H+ (R07618, EC 1.8.1.4). Catalysed by dihydrolipoyl dehydrogenase: lpdA (ACOCLD_11415), lpdA (ACOCLD_12120).
L-Methionine => S-Adenosyl-L-methionine. Orthophosphate + Diphosphate + S-Adenosyl-L-methionine <=> ATP + L-Methionine + H2O (R00177, EC 2.5.1.6). Catalysed by S-adenosylmethionine synthetase: metK (ACOCLD_04810).
Nicotinate => Nicotinate D-ribonucleotide. Nicotinate D-ribonucleotide + Diphosphate + ADP + Orthophosphate <=> Nicotinate + 5-Phospho-alpha-D-ribose 1-diphosphate + ATP + H2O + H+ (R01724, EC 6.3.4.21). Catalysed by nicotinate phosphoribosyltransferase: pncB (ACOCLD_15155).
Reduced FMN => Dimethylbenzimidazole. Reduced FMN + Oxygen <=> Dimethylbenzimidazole + D-Erythrose 4-phosphate + H2O (R09083, EC 1.13.11.79). Catalysed by 5,6-dimethylbenzimidazole synthase: bluB (ACOCLD_11635).

[Other genes on the map]
folK (ACOCLD_00270): 2-amino-4-hydroxy-6-hydroxymethyldihydropteridine diphosphokinase [K00950; EC 2.7.6.3]
folK (ACOCLD_17650): 2-amino-4-hydroxy-6-hydroxymethyldihydropteridine diphosphokinase [K00950; EC 2.7.6.3]

[Modules complete in this genome]
Adenine ribonucleotide biosynthesis, IMP => ADP,ATP (M00049)
Glutathione biosynthesis, glutamate => glutathione (M00118)
